Starch and sucrose metabolism in Lactobacillus ultunensis
Subsystem of 227945.7 (emmamglass/ProbioticsAndWomensHealth), a genome-scale metabolic model of Lactobacillus ultunensis. It holds 17 reactions and 28 genes.
The model file names no subsystems; reactions are grouped by the subsystem or pathway that their identifiers have in BiGG, VMH, KEGG or MetaCyc, so a group may be only a fragment of its pathway.
Identifiers like cac:CA_C0423 are KEGG genes, often of other species, which seem to stand in for this genome's matching genes.

reaction | equation | compartment | EC | gene rule | PMID
R06212 | Sucrose + Protein N-pros-phosphohistidine <-> 6-Phosphosucrose + Protein histidine | cytosol | 2.7.1.69 | cac:CA_C0423 or sie:SCIM_1317 or lai:LAC30SC_09195 or lay:LAB52_01945 | -
Beta-Fructofuranosidase | H2O + 6-Phosphosucrose <-> D-glucose-6-phosphate + D-Fructose | cytosol | 3.2.1.26 | lke:WANG_0093 or lai:LAC30SC_09190 | -
Sucrose:Phosphate Alpha-D-Glucosyltransferase | Phosphate + Sucrose <-> D-Fructose + Glucose-1-phosphate | cytosol | 2.4.1.7 | lai:LAC30SC_08020 | -
1,4-alpha-D-Glucan:orthophosphate alpha-D-glucosyltransferase | Amylose + Glucose-1-phosphate <-> Starch + Phosphate | cytosol | 2.4.1.1 | lac:LBA1710 or lam:LA2_03525 | -
Adenosine Diphosphate Glucose Pyrophosphorylase | ATP + Glucose-1-phosphate -> ADPglucose + PPi | cytosol | 2.7.7.27 | lam:LA2_03515 or lam:LA2_03510 | -
rxn11965 | TRHL + Protein N-pros-phosphohistidine <-> Trehalose 6-phosphate + Protein histidine | cytosol | 2.7.1.69 | lhe:lhv_0640 or vne:CFK40_20060 or lke:WANG_1036 | -
Alpha,Alpha-Trehalose-6-Phosphate Phosphoglucohydrolase | H2O + Trehalose 6-phosphate <-> ALPHA-D-GLUCOSE + 6-O-phosphonato-alpha-D-glucopyranose | cytosol | 3.2.1.122 | lai:LAC30SC_09135 or elp:P12B_c3817 or lamy:B1745_07910 | -
maltose glucohydrolase | Maltose + H2O <-> 2 ALPHA-D-GLUCOSE | cytosol | 3.2.1.20 | lhe:lhv_0152 or lay:LAB52_08920 or lay:LAB52_09205 | -
R06088 | H2O + Sucrose <-> FRUCTOSE + ALPHA-D-GLUCOSE | cytosol | 3.2.1.20, 3.2.1.26, 3.2.1.48 | lhe:lhv_0152 or lke:WANG_0093 or lay:LAB52_08920 or lai:LAC30SC_09190 or lay:LAB52_09205 | -
Maltose-6'-phosphate 6-phosphoglucohydrolase | H2O + maltose-6-phosphate <-> ALPHA-D-GLUCOSE + 6-O-phosphonato-alpha-D-glucopyranose | cytosol | 3.2.1.122 | lai:LAC30SC_09135 or elp:P12B_c3817 | -
Isomaltose 6-alpha-D-glucanohydrolase | Brachiose + H2O <-> beta-D-Glucose + ALPHA-D-GLUCOSE | cytosol | 3.2.1.10 | cbe:Cbei_0735 | -
Cellobiose Glucohydrolase | CELB + H2O <-> 2 beta-D-Glucose | cytosol | 3.2.1.21 | noa:BKM31_32915 or mfol:DXT68_14260 | -
Maltose:phosphate 1-beta-D-glucosyltransferase | beta-D-Glucose 1-phosphate + ALPHA-D-GLUCOSE -> Phosphate + Maltose | cytosol | 2.4.1.8 | lhr:R0052_11280 | -
Protein-N(pai)-phosphohistidine:sugar N(pai)-phosphotransferase | Maltose + Protein N-pros-phosphohistidine <-> maltose-6-phosphate + Protein histidine | cytosol | 2.7.1.69 | lhe:lhv_0640 or lhl:LBHH_1511 or lke:WANG_1036 | -
Hexokinase | ATP + FRUCTOSE <-> ADP + H+ + 6-O-phosphonato-beta-D-fructofuranose | cytosol | 2.7.1.1, 2.7.1.4 | lam:LA2_00075 | -
D-Glucoside glucohydrolase | D-Glucoside + H2O <-> D-Glucose + ROH | cytosol | 3.2.1.21 | noa:BKM31_32915 or mfol:DXT68_14260 | -
beta-D-Glucose 1-phosphate 1,6-phosphomutase | beta-D-Glucose 1-phosphate <-> beta-D-Glucose 6-phosphate | cytosol | 5.4.2.6 | rhoz:GXP67_35640 or lam:LA2_10265 | -